RAW264_7 copy (mabouelkheirdepauw/testxml): Transport (part 3 of 3)
Organism: Mus musculus
476 reactions and 187 genes.

- H2O [cytoplasm] <=> H2O [endoplasmic_reticulum]. H2O endoplasmic reticulum transport, no gene assigned.
- H2O [cytoplasm] <=> H2O [lysosome]. H2O transport, lysosomal, no gene assigned.
- H2O [nucleus] <=> H2O [cytoplasm]. H2O transport  nuclear, no gene assigned.
- H2O [cytoplasm] <=> H2O [peroxisome]. H2O transport  peroxisomal, no gene assigned.
- hyaluronan [extracellular] => hyaluronan [lysosome]. Hyaluronan transport, extracellular to lysosome (EC 3.2.1.35), no gene assigned.
- Hexadecanoate (n-C16:0) [endoplasmic_reticulum] => Hexadecanoate (n-C16:0) [cytoplasm]. Palmitate ER export, no gene assigned.
- Hexadecanoate (n-C16:0) [cytoplasm] + Sodium [cytoplasm] <=> Hexadecanoate (n-C16:0) [extracellular] + Sodium [extracellular]. Fatty acid electroneutral transport, encoded by (Slc27a1) or (Slc27a4) or (Slc27a1) or (Slc27a3).
- Hexadecanoate (n-C16:0) [extracellular] <=> Hexadecanoate (n-C16:0) [cytoplasm]. HDCAtr, no gene assigned.
- Hexadecenoate (n-C16:1) [extracellular] <=> Hexadecenoate (n-C16:1) [cytoplasm]. HDCEAtr, no gene assigned.
- trans-Hexadec-2-enoyl-CoA [cytoplasm] <=> trans-Hexadec-2-enoyl-CoA [peroxisome]. Hdd2coa intracellular transport, no gene assigned.
- L-Histidine [extracellular] + Sodium [extracellular] => L-Histidine [cytoplasm] + Sodium [cytoplasm]. L-histidine transport in via sodium symport, encoded by (Slc6a14) or (Slc38a2).
- H+ [cytoplasm] + L-Histidine [extracellular] + 2 Sodium [extracellular] <=> H+ [extracellular] + L-Histidine [cytoplasm] + 2 Sodium [cytoplasm]. Histidine transport (Na, H coupled), encoded by Slc38a3.
- Hydroxymethylglutaryl-CoA [cytoplasm] <=> Hydroxymethylglutaryl-CoA [mitochondrion]. Hydroxymethylglutaryl CoA reversible mitochondrial transport, no gene assigned.
- Hydroxymethylglutaryl-CoA [cytoplasm] <=> Hydroxymethylglutaryl-CoA [peroxisome]. Hydroxymethylglutaryl-CoA reversible peroxisomal transport, no gene assigned.
- Hydroxypyruvate [cytoplasm] <=> Hydroxypyruvate [peroxisome]. Hydroxypyruate transport, peroxisomal, no gene assigned.
- Hypoxanthine [cytoplasm] => Hypoxanthine [peroxisome]. Hypoxanthine diffusion in peroxisome, no gene assigned.
- H+ [cytoplasm] => H+ [mitochondrion]. Uncoupling protein, encoded by (Slc25a14) or (Ucp3) or (Ucp3) or (Ucp2) or (Slc25a14) or (Ucp1) or (Slc25a27).
- H+ [cytoplasm] <=> H+ [endoplasmic_reticulum]. H transporter, endoplasmic reticulum, no gene assigned.
- H+ [cytoplasm] <=> H+ [peroxisome]. H transporter, peroxisome, no gene assigned.
- IDP [cytoplasm] <=> IDP [nucleus]. IDP nuclear transport, no gene assigned.
- L-Isoleucine [extracellular] <=> L-Isoleucine [cytoplasm]. L-isoleucine transport via diffusion (extracellular to cytosol), encoded by (Slc43a1) or (Slc43a2).
- L-Isoleucine [cytoplasm] <=> L-Isoleucine [mitochondrion]. ILEt5m, no gene assigned.
- H+ [extracellular] + myo-Inositol [extracellular] <=> H+ [cytoplasm] + myo-Inositol [cytoplasm]. INSTt2r, encoded by Slc2a13.
- Inosine [extracellular] <=> Inosine [cytoplasm]. Inosine transport (diffusion), encoded by (Slc29a2) or (Slc29a1).
- Inosine [extracellular] + Sodium [extracellular] => Inosine [cytoplasm] + Sodium [cytoplasm]. Inosine transport in via sodium symport, encoded by (Slc28a2) or (Slc28a3).
- Inosine [extracellular] + 2 Sodium [extracellular] => Inosine [cytoplasm] + 2 Sodium [cytoplasm]. Inosine transport in via sodium (1:2) symport, encoded by Slc28a3.
- ITP [cytoplasm] <=> ITP [nucleus]. ITP nuclear transport, no gene assigned.
- lignocericyl coenzyme A [cytoplasm] <=> lignocericyl coenzyme A [peroxisome]. Fatty acid intracellular transport, no gene assigned.
- linoelaidic acid (all trans C18:2) [extracellular] <=> linoelaidic acid (all trans C18:2) [cytoplasm]. Fatty acid transport via diffusion, no gene assigned.
- H+ [extracellular] + L-Lactate [extracellular] <=> H+ [cytoplasm] + L-Lactate [cytoplasm]. L lactate reversible transport via proton symport, encoded by (Slc16a7) or (Slc16a8) or (Slc16a1) or (Slc16a3).
- D-Mannose [extracellular] <=> D-Mannose [cytoplasm]. Mannose transport (uniport), encoded by (Slc2a1) or (Slc2a3) or (Slc2a2).
- Methanol [cytoplasm] <=> Methanol [lysosome]. Methanol transporter, lysosome, no gene assigned.
- 3-mercaptolactate-cysteine disulfide [cytoplasm] => 3-mercaptolactate-cysteine disulfide [extracellular]. 3-mercaptolactate-cysteine disulfide transport, extracellular, no gene assigned.
- L-Methionine [extracellular] + Sodium [extracellular] => L-Methionine [cytoplasm] + Sodium [cytoplasm]. L-methionine transport in via sodium symport, encoded by (Slc38a1) or (Slc6a14) or (Slc38a2) or (Slc22a5).
- L-Methionine [extracellular] <=> L-Methionine [cytoplasm]. L-methionine transport via diffusion (extracellular to cytosol), encoded by (Slc43a1) or (Slc43a2).
- 1D-myo-Inositol 1;4-bisphosphate [cytoplasm] <=> 1D-myo-Inositol 1;4-bisphosphate [nucleus]. Inositol 1,4-bisphosphate nuclear transport (diffusion), no gene assigned.
- 1D-myo-Inositol 1-phosphate [cytoplasm] <=> 1D-myo-Inositol 1-phosphate [nucleus]. Inositol 1-phosphate nuclear transport (diffusion), no gene assigned.
- NADH [cytoplasm] => NADH [peroxisome]. NADH transporter, peroxisome, no gene assigned.
- NADH [cytoplasm] => NADH [endoplasmic_reticulum]. NADH transporter, endoplasmic reticulum, no gene assigned.
- NADPH [cytoplasm] => NADPH [endoplasmic_reticulum]. NADPH transporter, endoplasmic reticulum, no gene assigned.
- NADPH [cytoplasm] => NADPH [peroxisome]. NADPH transport, glyoxysome, no gene assigned.
- NADP+ [endoplasmic_reticulum] => NADP+ [cytoplasm]. NADP transporter, endoplasmic reticulum, no gene assigned.
- NADP+ [peroxisome] => NADP+ [cytoplasm]. NADP transport, glyoxysome, no gene assigned.
- NAD+ [nucleus] <=> NAD+ [cytoplasm]. NAD transport  nuclear through pores, no gene assigned.
- NADH [peroxisome] => NADH [cytoplasm]. NAD transporter, peroxisome, no gene assigned.
- NAD+ [endoplasmic_reticulum] => NAD+ [cytoplasm]. NAD transporter, endoplasmic reticulum, no gene assigned.
- Sodium [extracellular] <=> Sodium [cytoplasm]. Sodium transport (uniport), encoded by (Slc5a3) or (Slc5a1) or (Slc5a5).
- H+ [extracellular] + Sodium [cytoplasm] <=> H+ [cytoplasm] + Sodium [extracellular]. Sodium proton antiporter  HNA is 11, encoded by (Slc9a4) or (Slc9a1) or (Slc9a3) or (Slc9a2) or (Slc9a5).
- Sodium [cytoplasm] + Ammonium [extracellular] <=> Sodium [extracellular] + Ammonium [cytoplasm]. Sodium/ammonium proton antiporter, encoded by (Slc9a1) or (Slc9a3) or (Slc9a2).
- Ammonium [cytoplasm] <=> Ammonium [nucleus]. Ammonia nuclear transport, no gene assigned.
- Ammonium [cytoplasm] <=> Ammonium [peroxisome]. Ammonia peroxisomal transport, no gene assigned.
- Nicotinate D-ribonucleotide [cytoplasm] <=> Nicotinate D-ribonucleotide [nucleus]. NICRNT transport, nuclear trhough pore, no gene assigned.
- NMN [cytoplasm] <=> NMN [nucleus]. NMN transport, nuclear trhough pore, no gene assigned.
- Nitric oxide [extracellular] <=> Nitric oxide [cytoplasm]. NO transport (diffusion), no gene assigned.
- nervonyl coenzyme A [cytoplasm] <=> nervonyl coenzyme A [peroxisome]. Fatty acid intracellular transport, no gene assigned.
- Superoxide anion [cytoplasm] <=> Superoxide anion [extracellular]. Superoxide anion transport via diffusion (extracellular), no gene assigned.
- Superoxide anion [cytoplasm] <=> Superoxide anion [mitochondrion]. Superoxide anion transport via diffusion (mitochondria), no gene assigned.
- Superoxide anion [cytoplasm] <=> Superoxide anion [nucleus]. Superoxide anion transport via diffusion (nucleus), no gene assigned.
- Superoxide anion [cytoplasm] <=> Superoxide anion [peroxisome]. Superoxide anion transport via diffusion (peroxisome), no gene assigned.
- O2 [extracellular] <=> O2 [cytoplasm]. O2 transport  diffusion, no gene assigned.
- O2 [cytoplasm] <=> O2 [endoplasmic_reticulum]. O2  transport  endoplasmic reticulum, no gene assigned.
- O2 [cytoplasm] <=> O2 [mitochondrion]. O2 transport  diffusion, no gene assigned.
- O2 [cytoplasm] <=> O2 [nucleus]. O2 transport (diffusion), nucleus, no gene assigned.
- O2 [cytoplasm] <=> O2 [peroxisome]. O2 transport glycosome, no gene assigned.
- Octanoyl-CoA (n-C8:0CoA) [cytoplasm] => Octanoyl-CoA (n-C8:0CoA) [mitochondrion]. Octanoyl-CoA transport, diffusion, no gene assigned.
- Octanoyl-CoA (n-C8:0CoA) [cytoplasm] <=> Octanoyl-CoA (n-C8:0CoA) [peroxisome]. Fatty acid intracellular transport, no gene assigned.
- Octadecenoyl-CoA (n-C18:1CoA) [cytoplasm] <=> Octadecenoyl-CoA (n-C18:1CoA) [peroxisome]. Fatty acid intracellular transport, no gene assigned.
- H+ [cytoplasm] + Ornithine [mitochondrion] <=> H+ [mitochondrion] + Ornithine [cytoplasm]. Ornithine mitochondrial transport via proton antiport, encoded by (Slc25a2) or (Slc25a15).
- L-Citrulline [cytoplasm] + H+ [cytoplasm] + Ornithine [mitochondrion] <=> L-Citrulline [mitochondrion] + H+ [mitochondrion] + Ornithine [cytoplasm]. Ornithine mitochondrial transport exchange with citruline, encoded by (Slc25a15) or (Slc25a2).
- L-Citrulline [mitochondrion] <=> L-Citrulline [cytoplasm]. Citrulline transport via diffusion, mitochondria, encoded by (Slc25a2) or (Slc25a15).
- phosphatidylinositol 4;5-bisphosphate (Homo sapiens) [cytoplasm] <=> phosphatidylinositol 4;5-bisphosphate (Homo sapiens) [nucleus]. Phosphatidylinositol 4,5-bisphosphate nuclear transport (diffusion), no gene assigned.
- 1-Phosphatidyl-1D-myo-inositol 4-phosphate (Homo sapiens) [cytoplasm] <=> 1-Phosphatidyl-1D-myo-inositol 4-phosphate (Homo sapiens) [nucleus]. Phosphatidylinositol 4-phosphate nuclear transport (diffusion), no gene assigned.
- phosphatidylinositol (homo sapiens) [cytoplasm] <=> phosphatidylinositol (homo sapiens) [nucleus]. Phosphatidylinositol nuclear transport (diffusion), no gene assigned.
- phosphatidic acid (homo sapiens) [cytoplasm] <=> phosphatidic acid (homo sapiens) [endoplasmic_reticulum]. Phosphatidate scramblase, no gene assigned.
- phosphatidic acid (homo sapiens) [cytoplasm] <=> phosphatidic acid (homo sapiens) [nucleus]. Phosphatidate transport, nuclear, no gene assigned.
- Phosphatidylcholine (homo sapiens) [cytoplasm] <=> Phosphatidylcholine (homo sapiens) [endoplasmic_reticulum]. Phosphatidylcholine scramblase, no gene assigned.
- ATP [cytoplasm] + H2O [cytoplasm] + phosphatidylethanolamine (homo sapiens) [cytoplasm] => ADP [cytoplasm] + H+ [cytoplasm] + phosphatidylethanolamine (homo sapiens) [mitochondrion] + Phosphate [cytoplasm]. Phosphatidylethanolamine flippase, encoded by (Atp8a1) or (Atp10a).
- phosphatidylethanolamine (homo sapiens) [cytoplasm] <=> phosphatidylethanolamine (homo sapiens) [mitochondrion]. Phosphatidylethanolamine scramblase, no gene assigned.
- phosphatidylethanolamine (homo sapiens) [cytoplasm] <=> phosphatidylethanolamine (homo sapiens) [endoplasmic_reticulum]. Phosphatidylethanolamine scramblase, no gene assigned.
- Protoheme [mitochondrion] <=> Protoheme [cytoplasm]. Protoheme transport (mitochondria), no gene assigned.
- Sodium [extracellular] + L-Phenylalanine [extracellular] => Sodium [cytoplasm] + L-Phenylalanine [cytoplasm]. L-phenylalanine transport in via sodium symport, encoded by (Slc38a2) or (Slc7a3) or (Slc6a14) or (Slc7a2) or (Slc38a1) or (Slc7a1) or (Slc38a4).
- L-Phenylalanine [extracellular] <=> L-Phenylalanine [cytoplasm]. L-phenylalanine transport via diffusion (extracellular to cytosol), encoded by (S0001) or (Slc43a2).
- 3 Sodium [extracellular] + Phosphate [extracellular] <=> 3 Sodium [cytoplasm] + Phosphate [cytoplasm]. Phosphate transport in/out via three Na+ symporter, encoded by (Slc34a1) or (Slc34a2).
- 3 Sodium [extracellular] + Phosphate [extracellular] => 3 Sodium [cytoplasm] + Phosphate [cytoplasm]. PIt7ir, encoded by (Slc17a4) or (Slc17a3) or (Slc17a2) or (Slc17a1).
- 1.5 Sodium [extracellular] + Phosphate [extracellular] <=> 1.5 Sodium [cytoplasm] + Phosphate [cytoplasm]. Phosphate transport in/out via Na+ symporter, encoded by (Slc20a1) or (Slc20a2).
- 2 Sodium [extracellular] + Phosphate [extracellular] <=> 2 Sodium [cytoplasm] + Phosphate [cytoplasm]. Phosphate transport in/out via two Na+ symporter, encoded by Slc34a3.
- Phosphate [endoplasmic_reticulum] <=> Phosphate [cytoplasm]. Phosphate transport, endoplasmic reticulum, encoded by S0001.
- Phosphate [nucleus] <=> Phosphate [cytoplasm]. Phosphate transport, nuclear, no gene assigned.
- Phosphate [cytoplasm] <=> Phosphate [peroxisome]. Phosphate transporter, peroxisome, no gene assigned.
- Palmitoyl-CoA (n-C16:0CoA) [cytoplasm] <=> Palmitoyl-CoA (n-C16:0CoA) [peroxisome]. Fatty acid intracellular transport, no gene assigned.
- Diphosphate [cytoplasm] <=> Diphosphate [endoplasmic_reticulum]. Diphosphate transporter, endoplasmic reticulum, no gene assigned.
- Diphosphate [cytoplasm] <=> Diphosphate [peroxisome]. Diphosphate transporter, peroxisome, no gene assigned.
- H+ [extracellular] + L-Proline [extracellular] <=> H+ [cytoplasm] + L-Proline [cytoplasm]. L proline reversible transport via proton symport, encoded by Slc36a1.
- 2 Sodium [extracellular] + L-Proline [extracellular] <=> 2 Sodium [cytoplasm] + L-Proline [cytoplasm]. PROt4(2)r, encoded by Slc6a7.
- L-Proline [cytoplasm] <=> L-Proline [mitochondrion]. L proline transport  mitochondrial, no gene assigned.
- Sodium [extracellular] + L-Proline [extracellular] => Sodium [cytoplasm] + L-Proline [cytoplasm]. Na+/Proline-L symporter, encoded by (Slc38a4) or (Slc38a1) or (Slc38a2).
- ATP [cytoplasm] + H2O [cytoplasm] + phosphatidylserine (homo sapiens) [cytoplasm] => ADP [cytoplasm] + H+ [cytoplasm] + Phosphate [cytoplasm] + phosphatidylserine (homo sapiens) [mitochondrion]. Phosphatidylserine flippase, encoded by (Atp8a1) or (Atp10a).
- Pyridoxamine [extracellular] <=> Pyridoxamine [cytoplasm]. Pyridoxamine transport via diffusion, no gene assigned.
- Pyridoxine [extracellular] <=> Pyridoxine [cytoplasm]. Pyridoxine transport via diffusion, no gene assigned.
- Pyridoxal [extracellular] <=> Pyridoxal [cytoplasm]. Pyridoxal transport via diffusion, no gene assigned.
- H+ [extracellular] + Pyruvate [extracellular] <=> H+ [cytoplasm] + Pyruvate [cytoplasm]. PYRt2r, encoded by (Slc16a3) or (Slc16a7) or (Slc16a1).
- H+ [cytoplasm] + Pyruvate [cytoplasm] <=> H+ [mitochondrion] + Pyruvate [mitochondrion]. Pyruvate mitochondrial transport via proton symport, encoded by Slc16a1.
- D-Ribose [extracellular] <=> D-Ribose [cytoplasm]. D-ribose transport via diffusion, no gene assigned.
- H+ [extracellular] + D-Ribose [extracellular] => H+ [cytoplasm] + D-Ribose [cytoplasm]. Ribose transport in via proton symporter, no gene assigned.
- R total [cytoplasm] <=> R total [lysosome]. Fatty acid intracellular transport, no gene assigned.
- Sarcosine [cytoplasm] => Sarcosine [mitochondrion]. Sarcosine transport (mitochondrial), no gene assigned.
- Sphinganine 1-phosphate [cytoplasm] <=> Sphinganine 1-phosphate [extracellular]. Sph1p transport, no gene assigned.
- Sphingosine [cytoplasm] <=> Sphingosine [lysosome]. Sphingosine intracellular transport, no gene assigned.
- Sphingosine [cytoplasm] <=> Sphingosine [endoplasmic_reticulum]. Sphingosine intracellular transport, no gene assigned.
- sphingomyelin (homo sapiens) [cytoplasm] <=> sphingomyelin (homo sapiens) [lysosome]. Sphingomyelin intracellular transport, no gene assigned.
- Sphingosine 1-phosphate [cytoplasm] <=> Sphingosine 1-phosphate [endoplasmic_reticulum]. Sphingosine-1-phosphate transport, no gene assigned.
- Stearoyl-CoA (n-C18:0CoA) [cytoplasm] <=> Stearoyl-CoA (n-C18:0CoA) [peroxisome]. Fatty acid intracellular transport, no gene assigned.
- 3 Sodium [extracellular] + Succinate [extracellular] <=> 3 Sodium [cytoplasm] + Succinate [cytoplasm]. Succinate transport via sodium symport, encoded by (Slc13a3) or (Slc13a3).
- Phosphate [mitochondrion] + Succinate [cytoplasm] <=> Phosphate [cytoplasm] + Succinate [mitochondrion]. SUCCt2m, encoded by Slc25a10.
- 2 Sodium [extracellular] + Taurine [extracellular] <=> 2 Sodium [cytoplasm] + Taurine [cytoplasm]. TAURt4(2)r, encoded by Slc6a6.
- H+ [cytoplasm] + Thiamin [extracellular] <=> H+ [extracellular] + Thiamin [cytoplasm]. Thiamine transport in via proton  antiport, encoded by (S0001) or (Slc19a2).
- 2;3;4;5-Tetrahydropyridine-2-carboxylate [cytoplasm] <=> 2;3;4;5-Tetrahydropyridine-2-carboxylate [peroxisome]. 2,3,4,5-Tetrahydropyridine-2-carboxylate transport, peroxisomal, no gene assigned.
- Thymine [extracellular] <=> Thymine [cytoplasm]. Thymine reversible transport via facilated diffusion, encoded by Slc29a2.
- timnodonyl coenzyme A [cytoplasm] <=> timnodonyl coenzyme A [peroxisome]. Fatty acid intracellular transport, no gene assigned.
- L-Tryptophan [extracellular] <=> L-Tryptophan [cytoplasm]. L-tryptophan transport, encoded by S0001.
- tetradecanoate (n-C14:0) [extracellular] => tetradecanoate (n-C14:0) [cytoplasm]. TTDCAt, no gene assigned.
- L-Tyrosine [extracellular] <=> L-Tyrosine [cytoplasm]. L-tyrosine transport, encoded by S0001.
- Urate [peroxisome] => Urate [cytoplasm]. Urate export from peroxisome, no gene assigned.
- Urate [cytoplasm] => Urate [extracellular]. Urate export from cytosol, no gene assigned.
- Uracil [extracellular] <=> Uracil [cytoplasm]. Uracil transport via facilated diffusion, encoded by Slc29a2.
- Urea [extracellular] <=> Urea [cytoplasm]. Urea transport via facilitate diffusion, encoded by (Slc5a1) or (Slc14a1) or (Slc5a5) or (Slc14a2).
- H2O [extracellular] + Urea [extracellular] <=> H2O [cytoplasm] + Urea [cytoplasm]. Urea, water cotransport, encoded by Slc5a1.
- Uridine [extracellular] <=> Uridine [cytoplasm]. Uridine facilated transport in cytosol, encoded by (Slc29a2) or (Slc29a1).
- Sodium [extracellular] + Uridine [extracellular] => Sodium [cytoplasm] + Uridine [cytoplasm]. Uridine transport in via sodium symport, encoded by (Slc28a1) or (Slc28a1) or (Slc28a3) or (Slc28a2).
- 2 Sodium [extracellular] + Uridine [extracellular] => 2 Sodium [cytoplasm] + Uridine [cytoplasm]. Uridine transport in via sodium symport (1:2), encoded by Slc28a3.
- vaccenic acid [extracellular] <=> vaccenic acid [cytoplasm]. Fatty acid transport via diffusion, no gene assigned.
- L-Valine [extracellular] <=> L-Valine [cytoplasm]. L-valine transport via diffusion (extracellular to cytosol), encoded by (Slc43a1) or (Slc43a2).
- L-Valine [cytoplasm] <=> L-Valine [mitochondrion]. Valine reversible mitochondrial transport, no gene assigned.
- Vitamin D3 [cytoplasm] => Vitamin D3 [extracellular]. Vitamin D3 release, no gene assigned.
- Xanthine [cytoplasm] => Xanthine [peroxisome]. Xanthine diffusion in peroxisome, no gene assigned.
- adrenic acid [extracellular] <=> adrenic acid [cytoplasm]. Fatty acid transport via diffusion, no gene assigned.
- adrenic acid [cytoplasm] + Sodium [cytoplasm] <=> adrenic acid [extracellular] + Sodium [extracellular]. Fatty acid electroneutral transport, encoded by (Slc27a5) or (Slc27a2).
- arachidonic acid [extracellular] <=> arachidonic acid [cytoplasm]. Fatty acid transport via diffusion, no gene assigned.
- arachidonic acid [cytoplasm] + Sodium [cytoplasm] <=> arachidonic acid [extracellular] + Sodium [extracellular]. Fatty acid electroneutral transport, encoded by Slc27a5.
- Arachidic acid [extracellular] <=> Arachidic acid [cytoplasm]. Fatty acid transport via diffusion, no gene assigned.
- Arachidic acid [cytoplasm] + Sodium [cytoplasm] <=> Arachidic acid [extracellular] + Sodium [extracellular]. Fatty acid electroneutral transport, encoded by Slc27a5.
- L-Arginine [extracellular] + L-Lysine [cytoplasm] => L-Arginine [cytoplasm] + L-Lysine [extracellular]. Arginine/Lysine exchanger (Arg in), encoded by Slc7a6 and Slc3a2.
- L-Lysine [extracellular] + Sodium [extracellular] => L-Lysine [cytoplasm] + Sodium [cytoplasm]. L-lysine transport in via sodium symport, encoded by (Slc6a14) or (Slc22a5).
- L-Lysine [cytoplasm] => L-Lysine [peroxisome]. L-lysine transport, peroxisomal (irreversible), no gene assigned.
- H+ [mitochondrion] + L-Lysine [cytoplasm] <=> H+ [cytoplasm] + L-Lysine [mitochondrion]. Lysine mitochondrial transport via ornithine carrier, encoded by (Slc25a2) or (Slc25a15).
- L-Lysine [extracellular] => L-Lysine [cytoplasm]. LYStiDF, encoded by (Slc7a1) or (Slc7a2) or (Slc38a4) or (Slc7a3).
- cervonic acid; C22:6 n-3 [extracellular] <=> cervonic acid; C22:6 n-3 [cytoplasm]. Fatty acid transport via diffusion, no gene assigned.
- cervonic acid; C22:6 n-3 [cytoplasm] + Sodium [cytoplasm] <=> cervonic acid; C22:6 n-3 [extracellular] + Sodium [extracellular]. Fatty acid electroneutral transport, encoded by (Slc27a5) or (Slc27a2).
- dADP [cytoplasm] + dCDP [mitochondrion] => dADP [mitochondrion] + dCDP [cytoplasm]. DADP transport via dCDP antiport, encoded by Slc25a19.
- dADP [mitochondrion] + dUDP [cytoplasm] => dADP [cytoplasm] + dUDP [mitochondrion]. DUDP transport via dADP antiport, encoded by Slc25a19.
- dADP [cytoplasm] + dGDP [mitochondrion] => dADP [mitochondrion] + dGDP [cytoplasm]. DADP transport via dGDP antiport, encoded by Slc25a19.
- dADP [mitochondrion] + dTDP [cytoplasm] => dADP [cytoplasm] + dTDP [mitochondrion]. DTDP transport via dADP antiport, encoded by Slc25a19.
- ADP [mitochondrion] + dADP [cytoplasm] => ADP [cytoplasm] + dADP [mitochondrion]. DADP transport via ADP antiport, encoded by Slc25a19.
- dADP [mitochondrion] + dCDP [cytoplasm] => dADP [cytoplasm] + dCDP [mitochondrion]. DCDP transport via dADP antiport, encoded by Slc25a19.
- ATP [mitochondrion] + dADP [cytoplasm] => ATP [cytoplasm] + dADP [mitochondrion]. DADP transport via ATP antiport, encoded by Slc25a19.
- dADP [mitochondrion] + dGDP [cytoplasm] => dADP [cytoplasm] + dGDP [mitochondrion]. DGDP transport via dADP antiport, encoded by Slc25a19.
- dADP [cytoplasm] + dUDP [mitochondrion] => dADP [mitochondrion] + dUDP [cytoplasm]. DADP transport via dUDP antiport, encoded by Slc25a19.
- dADP [mitochondrion] + dUTP [cytoplasm] => dADP [cytoplasm] + dUTP [mitochondrion]. DUTP transport via dADP antiport, encoded by Slc25a19.
- dADP [cytoplasm] + dTDP [mitochondrion] => dADP [mitochondrion] + dTDP [cytoplasm]. DADP transport via dTDP antiport, encoded by Slc25a19.
- dADP [mitochondrion] + dTTP [cytoplasm] => dADP [cytoplasm] + dTTP [mitochondrion]. DTTP transport via dADP antiport, encoded by Slc25a19.
- dADP [mitochondrion] + dCTP [cytoplasm] => dADP [cytoplasm] + dCTP [mitochondrion]. DCTP transport via dADP antiport, encoded by Slc25a19.
- dADP [mitochondrion] + dGTP [cytoplasm] => dADP [cytoplasm] + dGTP [mitochondrion]. DGTP transport via dADP antiport, encoded by Slc25a19.
- dADP [mitochondrion] + dATP [cytoplasm] => dADP [cytoplasm] + dATP [mitochondrion]. Deoxynucleotide carrier (datp), mitochondrial, encoded by Slc25a19.
- ATP [mitochondrion] + dTDP [cytoplasm] => ATP [cytoplasm] + dTDP [mitochondrion]. DTDP transport via ATP antiport, encoded by Slc25a19.
- dTDP [mitochondrion] + dUDP [cytoplasm] => dTDP [cytoplasm] + dUDP [mitochondrion]. DUDP transport via dTDP antiport, encoded by Slc25a19.
- dTDP [cytoplasm] + dUDP [mitochondrion] => dTDP [mitochondrion] + dUDP [cytoplasm]. DTDP transport via dUDP antiport, encoded by Slc25a19.
- dCDP [cytoplasm] + dTDP [mitochondrion] => dCDP [mitochondrion] + dTDP [cytoplasm]. DCDP transport via dTDP antiport, encoded by Slc25a19.
- dCDP [mitochondrion] + dUDP [cytoplasm] => dCDP [cytoplasm] + dUDP [mitochondrion]. DUDP transport via dCDP antiport, encoded by Slc25a19.
- dCDP [cytoplasm] + dUDP [mitochondrion] => dCDP [mitochondrion] + dUDP [cytoplasm]. DCDP transport via dUDP antiport, encoded by Slc25a19.
- dCDP [mitochondrion] + dTDP [cytoplasm] => dCDP [cytoplasm] + dTDP [mitochondrion]. DTDP transport via dCDP antiport, encoded by Slc25a19.
- dCDP [cytoplasm] + dGDP [mitochondrion] => dCDP [mitochondrion] + dGDP [cytoplasm]. DCDP transport via dGDP antiport, encoded by Slc25a19.
- dCDP [mitochondrion] + dGDP [cytoplasm] => dCDP [cytoplasm] + dGDP [mitochondrion]. DGDP transport via dCDP antiport, encoded by Slc25a19.
- ATP [mitochondrion] + dCDP [cytoplasm] => ATP [cytoplasm] + dCDP [mitochondrion]. DCDP transport via ATP antiport, encoded by Slc25a19.
- dATP [cytoplasm] + dCDP [mitochondrion] => dATP [mitochondrion] + dCDP [cytoplasm]. DATP transport via dCDP antiport, encoded by Slc25a19.
- dCDP [mitochondrion] + dUTP [cytoplasm] => dCDP [cytoplasm] + dUTP [mitochondrion]. DUTP transport via dCDP antiport, encoded by Slc25a19.
- dCDP [mitochondrion] + dTTP [cytoplasm] => dCDP [cytoplasm] + dTTP [mitochondrion]. DTTP transport via dCDP antiport, encoded by Slc25a19.
- dCDP [mitochondrion] + dCTP [cytoplasm] => dCDP [cytoplasm] + dCTP [mitochondrion]. Deoxynucleotide carrier (dctp), mitochondrial, encoded by Slc25a19.
- dCDP [mitochondrion] + dGTP [cytoplasm] => dCDP [cytoplasm] + dGTP [mitochondrion]. DGTP transport via dCDP antiport, encoded by Slc25a19.
- dGDP [mitochondrion] + dUDP [cytoplasm] => dGDP [cytoplasm] + dUDP [mitochondrion]. DUDP transport via dGDP antiport, encoded by Slc25a19.
- ATP [mitochondrion] + dGDP [cytoplasm] => ATP [cytoplasm] + dGDP [mitochondrion]. DGDP transport via ATP antiport, encoded by Slc25a19.
- dGDP [mitochondrion] + dTDP [cytoplasm] => dGDP [cytoplasm] + dTDP [mitochondrion]. DTDP transport via dGTP antiport, encoded by Slc25a19.
- dGDP [cytoplasm] + dUDP [mitochondrion] => dGDP [mitochondrion] + dUDP [cytoplasm]. DGDP transport via dUDP antiport, encoded by Slc25a19.
- dGDP [mitochondrion] + dUTP [cytoplasm] => dGDP [cytoplasm] + dUTP [mitochondrion]. DUTP transport via dGDP antiport, encoded by Slc25a19.
- dGDP [cytoplasm] + dTDP [mitochondrion] => dGDP [mitochondrion] + dTDP [cytoplasm]. DGDP transport via dTDP antiport, encoded by Slc25a19.
- dGDP [mitochondrion] + dTTP [cytoplasm] => dGDP [cytoplasm] + dTTP [mitochondrion]. DTTP transport via dGDP antiport, encoded by Slc25a19.
- dCTP [cytoplasm] + dGDP [mitochondrion] => dCTP [mitochondrion] + dGDP [cytoplasm]. DCTP transport via dGDP antiport, encoded by Slc25a19.
- dGDP [mitochondrion] + dGTP [cytoplasm] => dGDP [cytoplasm] + dGTP [mitochondrion]. DGTP transport via dGDP antiport, encoded by Slc25a19.
- dATP [cytoplasm] + dGDP [mitochondrion] => dATP [mitochondrion] + dGDP [cytoplasm]. DATP transport via dGDP antiport, encoded by Slc25a19.
- ADP [mitochondrion] + dUDP [cytoplasm] => ADP [cytoplasm] + dUDP [mitochondrion]. DUDP transport via ADP antiport, encoded by Slc25a19.
- dUDP [mitochondrion] + dUTP [cytoplasm] => dUDP [cytoplasm] + dUTP [mitochondrion]. DUTP transport via dUDP antiport, encoded by Slc25a19.
- ATP [mitochondrion] + dUDP [cytoplasm] => ATP [cytoplasm] + dUDP [mitochondrion]. DUDP transport via ATP antiport, encoded by Slc25a19.
- dTTP [cytoplasm] + dUDP [mitochondrion] => dTTP [mitochondrion] + dUDP [cytoplasm]. DTTP transport via dUDP antiport, encoded by Slc25a19.
- dUDP [cytoplasm] <=> dUDP [nucleus]. DUDP nuclear transport, no gene assigned.
- dATP [cytoplasm] + dUDP [mitochondrion] => dATP [mitochondrion] + dUDP [cytoplasm]. DATP transport via dUDP antiport, encoded by Slc25a19.
- dCTP [cytoplasm] + dUDP [mitochondrion] => dCTP [mitochondrion] + dUDP [cytoplasm]. DCTP transport via dUDP antiport, encoded by Slc25a19.
- dGTP [cytoplasm] + dUDP [mitochondrion] => dGTP [mitochondrion] + dUDP [cytoplasm]. DGTP transport via dUDP antiport, encoded by Slc25a19.
- dTDP [mitochondrion] + dUTP [cytoplasm] => dTDP [cytoplasm] + dUTP [mitochondrion]. DUTP transport via dTDP antiport, encoded by Slc25a19.
- dTDP [mitochondrion] + dTTP [cytoplasm] => dTDP [cytoplasm] + dTTP [mitochondrion]. Deoxynucleotide carrier (dttp), mitochondrial, encoded by Slc25a19.
- dATP [cytoplasm] + dTDP [mitochondrion] => dATP [mitochondrion] + dTDP [cytoplasm]. DATP transport via dTDP antiport, encoded by Slc25a19.
- dGTP [cytoplasm] + dTDP [mitochondrion] => dGTP [mitochondrion] + dTDP [cytoplasm]. DGTP transport via dTDP antiport, encoded by Slc25a19.
- Sodium [cytoplasm] + octadecenoate (n-C18:1) [cytoplasm] <=> Sodium [extracellular] + octadecenoate (n-C18:1) [extracellular]. Fatty acid electroneutral transport, encoded by (Slc27a1) or (Slc27a1).
- octadecenoate (n-C18:1) [extracellular] <=> octadecenoate (n-C18:1) [cytoplasm]. OCDCEAtr, no gene assigned.
- Sodium [cytoplasm] + octadecanoate (n-C18:0) [cytoplasm] <=> Sodium [extracellular] + octadecanoate (n-C18:0) [extracellular]. Fatty acid electroneutral transport, encoded by (Slc27a1) or (Slc27a1).
- octadecanoate (n-C18:0) [extracellular] <=> octadecanoate (n-C18:0) [cytoplasm]. OCDCAtr, no gene assigned.
- lignoceric acid [cytoplasm] + Sodium [cytoplasm] <=> lignoceric acid [extracellular] + Sodium [extracellular]. Fatty acid electroneutral transport, encoded by (Slc27a5) or (Slc27a2).
- lignoceric acid [extracellular] <=> lignoceric acid [cytoplasm]. Fatty acid transport via diffusion, no gene assigned.
- Sodium [cytoplasm] + nervonic acid [cytoplasm] <=> Sodium [extracellular] + nervonic acid [extracellular]. Fatty acid electroneutral transport, encoded by (Slc27a5) or (Slc27a2).
- nervonic acid [extracellular] <=> nervonic acid [cytoplasm]. Fatty acid transport via diffusion, no gene assigned.
- D-Glucose [endoplasmic_reticulum] => D-Glucose [extracellular]. Glucose transport via membrane vesicle, no gene assigned.
- D-Glucose [extracellular] <=> D-Glucose [cytoplasm]. GLCt1r, encoded by (S0001) or (Slc2a4) or (Slc2a9) or (Slc2a12) or (Slc2a1) or (Slc2a6) or (Slc2a8) or (Slc2a2) or (Slc2a7) or (Slc2a9) or (S0001) or (Slc2a3) or (Slc2a10).
- D-Glucose [extracellular] + H+ [extracellular] <=> D-Glucose [cytoplasm] + H+ [cytoplasm]. GLCt2r, encoded by Slc5a2.
- D-Glucose [extracellular] + Sodium [extracellular] <=> D-Glucose [cytoplasm] + Sodium [cytoplasm]. Glucose transport via sodium symport, encoded by (Slc5a9) or (Slc5a12) or (Slc5a3) or (Slc5a10) or (Slc5a2).
- D-Glucose [cytoplasm] <=> D-Glucose [endoplasmic_reticulum]. Glucose transport, endoplasmic reticulum, no gene assigned.
- D-Glucose [cytoplasm] <=> D-Glucose [Golgi]. Glucose transport, Golgi apparatus, encoded by Slc2a1.
- L-Leucine [extracellular] + Sodium [extracellular] => L-Leucine [cytoplasm] + Sodium [cytoplasm]. L-leucine transport in via sodium symport, encoded by (Slc38a1) or (Slc7a3) or (Slc3a2) or (Slc7a2) or (Slc7a1) or (Slc6a14) or (Slc38a4).
- L-Leucine [cytoplasm] <=> L-Leucine [mitochondrion]. Leucine mitochondrial transport, no gene assigned.
- L-Leucine [extracellular] <=> L-Leucine [cytoplasm]. L-leucine transport via diffusion, encoded by (Slc43a1) or (Slc43a2).
- L-Leucine [cytoplasm] + L-Methionine [extracellular] => L-Leucine [extracellular] + L-Methionine [cytoplasm]. Methionine/Leucine exchange (Met in), encoded by Slc3a2 and Slc7a5.
- 2 ATP [cytoplasm] + 2 H2O [cytoplasm] + 3 Norepinephrine [cytoplasm] => 2 ADP [cytoplasm] + 2 H+ [cytoplasm] + 3 Norepinephrine [extracellular] + 2 Phosphate [cytoplasm]. Noradrenaline secretion via secretory vesicle (ATP driven), encoded by (Slc18a1) or (Slc18a2).
- 2 Sodium [extracellular] + Norepinephrine [extracellular] <=> 2 Sodium [cytoplasm] + Norepinephrine [cytoplasm]. NRPPHRt4(2)r, encoded by (Slc6a2) or (Slc6a3).